Glucosinolate biosynthesis in Sphingobium japonicum (strain NBRC 101211 / UT26S)
Subsystem of Path2Models BMID000000140570, a genome-scale metabolic model of Sphingobium japonicum (strain NBRC 101211 / UT26S). It holds 3 reactions and 2 genes.
The model assigns no subsystems; reactions are grouped by the KEGG pathway of their KEGG reaction, so a group may be only a fragment of its pathway. Arrows are two-way because the pipeline did not curate directions.

1. L-Valine:2-oxoglutarate aminotransferase, EC 2.6.1.42, 2.6.1.6
   3-methyl-2-oxobutanoate + L-glutamate <-> L-valine zwitterion + 2-oxoglutarate  (intracellular)
   Genes: SJA_C1_33870 or MetaCyc_GHEL_3443_MONOMER
   KEGG R01214

2. L-Isoleucine:2-oxoglutarate aminotransferase, EC 2.6.1.42, 2.6.1.67
   2-oxoglutarate + L-isoleucine zwitterion <-> (S)-3-methyl-2-oxovalerate + L-glutamate  (intracellular)
   Genes: SJA_C1_33870 or MetaCyc_GHEL_3443_MONOMER
   KEGG R02199

3. L-Leucine:2-oxoglutarate aminotransferase, EC 2.6.1.42, 2.6.1.6, 2.6.1.67
   4-methyl-2-oxopentanoate + L-glutamate <-> L-leucine zwitterion + 2-oxoglutarate  (intracellular)
   Genes: SJA_C1_33870 or MetaCyc_GHEL_3443_MONOMER
   KEGG R01090